iYL1228 strain model KP12772: Lysine Metabolism
Organism: Klebsiella pneumoniae strain KP12772
5 reactions and 5 genes.

- 1,5-Diaminopentane + 2-Oxoglutarate => L-Glutamate + H2O + H+ + Piperideine in the cytosol. Cadaverine aminotranferase, no gene assigned.
- 5-Aminopentanoate + 2-Oxoglutarate <=> L-Glutamate + 5-Oxopentanoate in the cytosol. 5-aminopentanoate:2-oxoglutarate aminotransferase (EC 2.6.1.48), encoded by gabT [KPN_00255].
- H2O + Nicotinamide adenine dinucleotide + 5-Oxopentanoate <=> Glutarate + 2 H+ + Nicotinamide adenine dinucleotide - reduced in the cytosol. Glutarate-semialdehyde:NAD+ oxidoreductase (EC 1.2.1.20), encoded by gabD [KPN_00256] or KPN_04772.
- ATP C10H12N5O13P3 + Coenzyme A + Glutarate => ADP C10H12N5O10P2 + Glutaryl-CoA mitochondria + Phosphate in the cytosol. Glutaryl-CoA synthetase (EC 6.2.1.6), encoded by sucD [KPN_00735].
- 2 H2O + Nicotinamide adenine dinucleotide + Piperideine => 5-Aminopentanoate + H+ + Nicotinamide adenine dinucleotide - reduced in the cytosol. Piperideine dehydrogenase (EC 1.5.1), encoded by garR [KPN_03537].

Genes: gabT, sucD, gabD, KPN_04772, garR